Carbon fixation in photosynthetic organisms in Effusibacillus lacus
Subsystem of 1348429.0 (lanl/friendlyNets), a genome-scale metabolic model of Effusibacillus lacus. It holds 3 reactions and 3 genes.
The model file names no subsystems; reactions are grouped by the subsystem or pathway that their identifiers have in BiGG, VMH, KEGG or MetaCyc, so a group may be only a fragment of its pathway.

reaction | equation | compartment | EC | gene rule | PMID
rxn01334_c0: Sedoheptulose 1,7-bisphosphate D-glyceraldehyde-3-phosphate-lyase | Sedoheptulose 1,7-bisphosphate ⇌ D-Erythrose4-phosphate + Glycerone-phosphate | cytosol | 4.1.2.-, 4.1.2.13 | WP_096181261.1 or WP_096181358.1 | -
rxn00785_c0: D-Fructose 6-phosphate:D-glyceraldehyde-3-phosphate glycolaldehyde transferase | D-fructose-6-phosphate + Glyceraldehyde3-phosphate ⇌ D-Xylulose5-phosphate + D-Erythrose4-phosphate | cytosol | 2.2.1.1 | WP_096182572.1 | -
rxn15060_c0: D-fructose-6-phosphate D-erythrose-4-phosphate-lyase (adding phosphate, acetyl-phosphate-forming) | 6-O-phosphonato-beta-D-fructofuranose + Phosphate → H2O + Acetylphosphate + D-Erythrose4-phosphate | cytosol | 4.1.2.22 | - | -